Path2Models BMID000000141125: genome-scale metabolic model of Haliscomenobacter hydrossis (strain ATCC 27775 / DSM 1100 / LMG 10767 / O)
Generated automatically from KEGG and MetaCyc with the SuBliMinaL Toolbox for the Path2Models project (PMID 24180668). The file also holds 2254 placeholder transport steps without genes, one for each metabolite, which are not listed.

The model has 2261 reactions, 4443 metabolites and 1937 genes. Metabolites by compartment: intracellular 2205, extracellular 2205, biomass 33.
The model assigns no subsystems; reactions are grouped by the KEGG pathway of their KEGG reaction, so a group may be only a fragment of its pathway. Arrows are two-way because the pipeline did not curate directions.

Subsystems (reactions, genes):
- Reactions with no subsystem: 925, 830
- Purine metabolism: 86, 133
- Pyrimidine metabolism: 76, 68
- Arginine and proline metabolism: 55, 74
- Amino sugar and nucleotide sugar metabolism: 47, 71
- Fatty acid biosynthesis: 45, 20
- Glycolysis / Gluconeogenesis: 42, 72
- Pyruvate metabolism: 42, 61
- Glycine, serine and threonine metabolism: 41, 73
- Cysteine and methionine metabolism: 41, 62
- Fatty acid degradation: 34, 30
- Valine, leucine and isoleucine degradation: 32, 39
- Carbon fixation pathways in prokaryotes: 32, 69
- Alanine, aspartate and glutamate metabolism: 32, 70
- Glyoxylate and dicarboxylate metabolism: 31, 43
- Porphyrin and chlorophyll metabolism: 31, 45
- Methane metabolism: 29, 60
- Pentose phosphate pathway: 29, 52
- Starch and sucrose metabolism: 29, 40
- Phenylalanine, tyrosine and tryptophan biosynthesis: 29, 45
- Galactose metabolism: 28, 23
- One carbon pool by folate: 28, 27
- Tryptophan metabolism: 27, 33
- Tyrosine metabolism: 27, 28
- Folate biosynthesis: 27, 23
- Aminoacyl-tRNA biosynthesis: 27, 49
- Citrate cycle (TCA cycle): 26, 40
- Ubiquinone and other terpenoid-quinone biosynthesis: 26, 23
- Butanoate metabolism: 25, 44
- Valine, leucine and isoleucine biosynthesis: 25, 27
- Terpenoid backbone biosynthesis: 23, 18
- Pantothenate and CoA biosynthesis: 23, 32
- Carotenoid biosynthesis: 23, 6
- Propanoate metabolism: 21, 28
- Pentose and glucuronate interconversions: 21, 27
- Nitrogen metabolism: 21, 42
- Phenylalanine metabolism: 21, 32
- Carbon fixation in photosynthetic organisms: 20, 33
- Fatty acid elongation: 20, 16
- Lysine biosynthesis: 20, 30
- Nicotinate and nicotinamide metabolism: 20, 31
- Histidine metabolism: 19, 35
- Glycerophospholipid metabolism: 17, 19
- Lipopolysaccharide biosynthesis: 17, 24
- Fructose and mannose metabolism: 16, 28
- Glutathione metabolism: 16, 23
- Benzoate degradation: 16, 29
- Vitamin B6 metabolism: 15, 15
- Biosynthesis of unsaturated fatty acids: 14, 17
- Peptidoglycan biosynthesis: 14, 20
- Biotin metabolism: 14, 15
- Lysine degradation: 13, 24
- Selenocompound metabolism: 13, 18
- Ascorbate and aldarate metabolism: 12, 17
- Sulfur metabolism: 12, 22
- beta-Alanine metabolism: 12, 14
- Inositol phosphate metabolism: 10, 9
- Cyanoamino acid metabolism: 10, 22
- Geraniol degradation: 10, 4
- alpha-Linolenic acid metabolism: 10, 9
- Toluene degradation: 10, 8
- Riboflavin metabolism: 10, 12
- Glycerolipid metabolism: 9, 11
- Chlorocyclohexane and chlorobenzene degradation: 8, 11
- Sphingolipid metabolism: 8, 12
- Streptomycin biosynthesis: 7, 18
- Betalain biosynthesis: 7, 2
- Steroid hormone biosynthesis: 7, 2
- Aminobenzoate degradation: 6, 12
- D-Glutamine and D-glutamate metabolism: 6, 22
- Chloroalkane and chloroalkene degradation: 6, 8
- Thiamine metabolism: 6, 5
- Steroid degradation: 6, 1
- Taurine and hypotaurine metabolism: 5, 14
- C5-Branched dibasic acid metabolism: 5, 10
- Penicillin and cephalosporin biosynthesis: 5, 9
- Isoquinoline alkaloid biosynthesis: 5, 9
- Polyketide sugar unit biosynthesis: 5, 14
- Phenylpropanoid biosynthesis: 5, 6
- Glucosinolate biosynthesis: 4, 5
- Caprolactam degradation: 4, 8
- Arachidonic acid metabolism: 4, 9
- Nitrotoluene degradation: 4, 9
- Lipoic acid metabolism: 4, 2
- Xylene degradation: 4, 2
- Synthesis and degradation of ketone bodies: 3, 5
- Styrene degradation: 3, 8
- Tropane, piperidine and pyridine alkaloid biosynthesis: 3, 7
- Limonene and pinene degradation: 3, 3
- Retinol metabolism: 3, 10
- Glycosaminoglycan degradation: 3, 3
- Steroid biosynthesis: 3, 2
- Sesquiterpenoid and triterpenoid biosynthesis: 3, 1
- Dioxin degradation: 3, 2
- Novobiocin biosynthesis: 2, 7
- Fluorobenzoate degradation: 2, 2
- Phosphonate and phosphinate metabolism: 2, 2
- D-Alanine metabolism: 2, 6
- Butirosin and neomycin biosynthesis: 2, 4
- Naphthalene degradation: 2, 2
- Glycosphingolipid biosynthesis - ganglio series: 2, 2
- Polycyclic aromatic hydrocarbon degradation: 1, 5
- Benzoxazinoid biosynthesis: 1, 4
- Biosynthesis of vancomycin group antibiotics: 1, 3
- Tetracycline biosynthesis: 1, 4
- Aflatoxin biosynthesis: 1, 4
- Linoleic acid metabolism: 1, 4
- Zeatin biosynthesis: 1, 1
- N-Glycan biosynthesis: 1, 1
- Biosynthesis of ansamycins: 1, 1
- Ethylbenzene degradation: 1, 1
- Insect hormone biosynthesis: 1, 0
- Primary bile acid biosynthesis: 1, 1
- Biosynthesis of siderophore group nonribosomal peptides: 1, 0
- Atrazine degradation: 1, 0
- Indole alkaloid biosynthesis: 1, 1

Biomass reaction BIOMASS_REACTION: glycine + L-tyrosine zwitterion + L-aspartate(1-) + L-lysinium(1+) + L-threonine zwitterion + L-isoleucine zwitterion + L-leucine zwitterion + L-valine zwitterion + L-argininium(1+) + L-asparagine zwitterion + glutamate(1-) + L-glutamine zwitterion + L-proline + L-histidine zwitterion + L-alanine zwitterion + L-serine + L-cysteine zwitterion + L-methionine zwitterion + L-phenylalanine + L-tryptophan zwitterion + AMP + GMP(3-) + CMP + UMP(2-) + dAMP + dGMP(2-) + dCMP(2-) + dTMP + glycogen + ATP => ADP + phosphate + biomass